One subsystem of AGORA2 Staphylococcus aureus M1275, a genome-scale metabolic model of Staphylococcus aureus M1275, version 2.01: 11 reactions and 3 genes.

- ATP + Cobinamide + H+ ⇌ Adenosyl cobinamide + triphosphate(5-) in the cytosol. Cobinamide adenyltransferase (EC 2.5.1.17), no gene assigned.
- Adenosyl cobinamide + ATP → Adenosyl cobinamide phosphate + ADP + H+ in the cytosol. Adenosyl cobinamide kinase (EC 2.7.1.156), no gene assigned.
- Adenosyl cobinamide phosphate + GTP + H+ → Adenosine-GDP-cobinamide + Diphosphate in the cytosol. Adenosyl cobinamide phosphate guanyltransferase (EC 2.7.1.156), no gene assigned.
- Adenosine-GDP-cobinamide + N1-(alpha-D-ribosyl)-5,6-dimethylbenzimidazole → Adenosylcobalamin + GMP + H+ in the cytosol. Adenosylcobalamin 5-phosphate synthase (EC 3.1.3.73), no gene assigned.
- ATP + Cob(I)alamin + H+ ⇌ Adenosylcobalamin + triphosphate(5-) in the cytosol. cob(I)alamin adenosyltransferase (EC 2.5.1.17), no gene assigned.
- 2 S-Adenosyl-L-methionine + Coproporphyrinogen III → 2 CO2 + 2 5-Deoxyadenosine + 2 L-methionine + Protoporphyrinogen IX in the cytosol. Oxygen Independent coproporphyrinogen-III oxidase (EC 1.3.99.22), no gene assigned.
- N1-(5-Phospho-alpha-D-ribosyl)-5,6-dimethylbenzimidazole + H2O → phosphate + N1-(alpha-D-ribosyl)-5,6-dimethylbenzimidazole in the cytosol. alpha-ribazole 5-phosphate phosphatase (EC 3.1.3.-), no gene assigned.
- S-Adenosyl-L-methionine + Uroporphyrinogen III ⇌ S-Adenosyl-L-homocysteine + H+ + Precorrin 1 in the cytosol. S adenosyl L methionine uroporphyrinogen III C methyltransferase, encoded by WWI_RS15825.
- S-Adenosyl-L-methionine + Precorrin 1 ⇌ S-Adenosyl-L-homocysteine + dihydrosirohydrochlorin in the cytosol. S adenosyl L methionine precorrin 1 C methyltransferase, encoded by WWI_RS15825.
- dihydrosirohydrochlorin + NAD+ → H+ + NADH + sirohydrochlorin in the cytosol. sirohydrochlorin dehydrogenase (NAD) (EC 1.3.1.76, 2.1.1.107), encoded by 1169272.3.2325_2.peg or 1169272.3.2544_1.peg.
- Fe2+ + sirohydrochlorin → 3 H+ + Siroheme in the cytosol. sirohydrochlorin ferrochelatase (EC 2.1.1.107, 1.3.1.76, 4.99.1.4), no gene assigned.

Genes: WWI_RS15825, 1169272.3.2325_2.peg, 1169272.3.2544_1.peg

Subsystem: Vitamin B12 metabolism